Starch and sucrose metabolism in Enterococcus faecium UAA714
Subsystem of AGORA2 Enterococcus faecium UAA714, a genome-scale metabolic model of Enterococcus faecium UAA714, version 2.01. It holds 9 reactions and 13 genes.

- cellobiose + H2O -> 2 D-glucose in the cytosol. 1,4-beta-D-Glucan glucohydrolase (EC 3.2.1.21), encoded by SIW_RS08055 or SIW_RS13590 or SIW_RS12720 or SIW_RS10120 or SIW_RS05020.
- H2O + alpha-Methyl-D-glucoside <-> D-glucose + methanol in the cytosol. beta-glucosidase (methyl-alpha-D-glucoside) (EC 3.2.1.21), encoded by SIW_RS05020 or SIW_RS12720 or SIW_RS10120 or SIW_RS13590 or SIW_RS08055.
- H2O + beta-Methylglucoside <-> D-glucose + methanol in the cytosol. beta-glucosidase (EC 3.2.1.21), encoded by SIW_RS10120 or SIW_RS12720 or SIW_RS05020 or SIW_RS13590 or SIW_RS08055.
- Maltose + phosphate <-> beta D-Glucose 1-phosphate + D-glucose in the cytosol. Maltose phosphorylase (EC 2.4.1.8), encoded by (SIW_RS15705 or SIW_RS12320 or SIW_RS15720 or SIW_RS11875) and (SIW_RS15705 or SIW_RS12320 or SIW_RS15720 or SIW_RS11875).
- phosphate + Trehalose <-> beta D-Glucose 1-phosphate + D-glucose in the cytosol. alpha,alpha-Trehalose:orthophosphate beta-D-glucosyltransferase (EC 2.4.1.64), encoded by (SIW_RS11875 or SIW_RS15705 or SIW_RS12320 or SIW_RS15720) and (SIW_RS11875 or SIW_RS12320 or SIW_RS15705 or SIW_RS15720).
- H2O + Maltose -> 2 D-glucose in the cytosol. Alpha-Glucosidase (EC 3.2.1.20), encoded by SIW_RS06665.
- H2O + Maltose 6-phosphate -> D-Glucose 6-phosphate + D-glucose in the cytosol. maltose-6-phosphate hydrolase (EC 3.2.1.122), encoded by SIW_RS04920.
- Acetyl-CoA + Maltose <-> Acetyl-maltose + CoA in the cytosol. maltose O-acetyltransferase (EC 2.3.1.79), encoded by SIW_RS04370.
- H2O + alpha,alpha-Trehalose 6-phosphate -> D-Glucose 6-phosphate + D-glucose in the cytosol. trehalose-6-phosphate hydrolase (EC 3.2.1.93), encoded by SIW_RS12130.